Glutathione metabolism in an organism or community that the file does not name
Subsystem of bin21.fa_assembly.RAST.mdl (vicru93/Community-scale-metabolic-modelling-in-AD), a genome-scale metabolic model of an organism or community that the file does not name. It holds 3 reactions and 7 genes.
The model file names no subsystems; reactions are grouped by the subsystem or pathway that their identifiers have in BiGG, VMH, KEGG or MetaCyc, so a group may be only a fragment of its pathway.

1. gamma-L-Glutamyl-L-cysteine:glycine ligase (ADP-forming), EC 6.3.2.3
   ATP + Glycine + gamma-Glutamylcysteine -> ADP + Phosphate + GSH + H+  (cytosol)
   Genes: bin21.fa_assembly.RAST.CDS.1194 and bin21.fa_assembly.RAST.CDS.1194_mRNA
   Rhea 13560, 13558; KEGG R00497; MetaNetX MNXR100450, MNXR141837

2. glutathione gamma-glutamylaminopeptidase, EC 2.3.2.2, 3.4.19.13
   H2O + GSH <-> L-Glutamate + Cys-Gly  (cytosol)
   Genes: bin21.fa_assembly.RAST.CDS.1368
   Rhea 28810; KEGG R00494; MetaNetX MNXR100136

3. L-cysteinylglycine dipeptidase, EC 3.4.13.18, 3.4.11.23, 3.4.11.2, 3.4.13.-, 3.4.11.1
   H2O + Cys-Gly <-> Glycine + L-Cysteine  (cytosol)
   Genes: bin21.fa_assembly.RAST.CDS.1467 and bin21.fa_assembly.RAST.CDS.29_mRNA and bin21.fa_assembly.RAST.CDS.29 and bin21.fa_assembly.RAST.CDS.1467_mRNA
   Rhea 28784, 28786; KEGG R00899; MetaNetX MNXR95828

Genes: bin21.fa_assembly.RAST.CDS.1194, bin21.fa_assembly.RAST.CDS.1194_mRNA, bin21.fa_assembly.RAST.CDS.1467, bin21.fa_assembly.RAST.CDS.29_mRNA, bin21.fa_assembly.RAST.CDS.29, bin21.fa_assembly.RAST.CDS.1467_mRNA, bin21.fa_assembly.RAST.CDS.1368